One subsystem of AGORA2 Gordonia terrae C 6, a genome-scale metabolic model of Gordonia terrae C 6, version 2.01: 19 reactions and 19 genes.
Reactions are grouped by the subsystem they have in other AGORA2 strains.

reaction | equation | compartment | EC | gene rule | PMID
L-aspartate oxidase | L-aspartate + H2O + O2 => Hydrogen peroxide + Ammonium + Oxaloacetate | cytoplasm | 1.4.3.16 | g.31992.CDS.2937 | -
L-aspartate oxidase | L-aspartate + O2 => Hydrogen peroxide + H+ + Iminoaspartate | cytoplasm | 1.4.3.16 | 1316928.3.2780.peg | -
quinolinate synthase | Dihydroxyacetone phosphate + Iminoaspartate => 2 H2O + phosphate + quinolinate(2-) | cytoplasm | 4.1.99.- | 1316928.3.1895.peg | -
Nicotinate-Nucleotide Diphosphorylase (Carboxylating) | 2 H+ + 5-Phospho-alpha-D-ribose 1-diphosphate + quinolinate(2-) => CO2 + Nicotinate D-ribonucleotide + Diphosphate | cytoplasm | 2.4.2.19 | 1316928.3.1896.peg | -
Nicotinate-Nucleotide Adenylyltransferase | ATP + H+ + Nicotinate D-ribonucleotide => Deamino-NAD+ + Diphosphate | cytoplasm | 2.7.7.1, 2.7.7.18 | 1316928.3.828_4.peg | -
NAD synthase (nh3) | ATP + Deamino-NAD+ + Ammonium => AMP + H+ + NAD+ + Diphosphate | cytoplasm | 6.3.1.5, 6.3.5.1 | 1316928.3.108.peg or 1316928.3.109.peg | -
NAD Synthase (Glutamine-Hydrolysing) | ATP + Deamino-NAD+ + L-glutamine + H2O => AMP + L-glutamate + H+ + NAD+ + Diphosphate | cytoplasm | 6.3.5.1 | g.31992.CDS.161 | -
Nicotinate-nucleotide dimethylbenzimidazole phosphoribosyltransferase | 5,6-Dimethylbenzimidazole + Nicotinate D-ribonucleotide => N1-(5-Phospho-alpha-D-ribosyl)-5,6-dimethylbenzimidazole + H+ + Nicotinate | cytoplasm | 2.4.2.21 | g.31992.CDS.591 | -
NAPRTase | H+ + Nicotinate + 5-Phospho-alpha-D-ribose 1-diphosphate => Nicotinate D-ribonucleotide + Diphosphate | cytoplasm | 2.4.2.11 | g.31992.CDS.1329 | -
nucleotide phosphatase | H+ + Nicotinate + alpha-D-Ribose 1-phosphate <=> Nicotinate D-ribonucleoside + phosphate | cytoplasm | 2.4.2.1 | g.31992.CDS.1797 | -
L-aspartate oxidase | L-aspartate + FMN => Reduced FMN + H+ + Iminoaspartate | cytoplasm | 1.4.3.16 | 1316928.3.peg.2780 | -
NAD Kinase | ATP + NAD+ => ADP + H+ + NADP+ | cytoplasm | 2.7.1.23 | g.31992.CDS.4492 | -
NAD kinase (dTTP) | dTTP + NAD+ => dTDP + H+ + NADP+ | cytoplasm | 2.7.1.23 | g.31992.CDS.4492 | -
nicotinamide-nucleotide adenylyltransferase | ATP + H+ + NMN => NAD+ + Diphosphate | cytoplasm | 2.7.7.1, 2.7.7.18 | g.31992.CDS.379 | -
NMN phosphatase | ADP + H+ + NMN => ATP + N-Ribosylnicotinamide | cytoplasm | 3.1.3.2 | g.31992.CDS.235 | -
Purine-Nucleoside Phosphorylase | phosphate + N-Ribosylnicotinamide <=> H+ + Nicotinamide + alpha-D-Ribose 1-phosphate | cytoplasm | 2.4.2.-, 2.4.2.1 | g.31992.CDS.1797 | -
nicotinamidase | H2O + Nicotinamide => Nicotinate + Ammonium | cytoplasm | 3.5.1.19 | g.31992.CDS.1671 | -
NAD(P) transhydrogenase (B-specific) | NAD+ + NADPH <=> NADH + NADP+ | cytoplasm | 1.6.1.1 | g.31992.CDS.2230 or g.31992.CDS.2106 or g.31992.CDS.2991 | -
NAD(P) transhydrogenase | 2 H+ [extracellular] + NADH [cytoplasm] + NADP+ [cytoplasm] => 2 H+ [cytoplasm] + NAD+ [cytoplasm] + NADPH [cytoplasm] | several | 1.6.1.1 | (g.31992.CDS.2106 or g.31992.CDS.2230) and g.31992.CDS.2991 | -

Genes: g.31992.CDS.2937, 1316928.3.2780.peg, 1316928.3.peg.2780, g.31992.CDS.4492, 1316928.3.108.peg, 1316928.3.109.peg, g.31992.CDS.161, g.31992.CDS.1329, g.31992.CDS.379, g.31992.CDS.235, g.31992.CDS.1671, 1316928.3.828_4.peg, g.31992.CDS.591, 1316928.3.1896.peg, g.31992.CDS.1797, 1316928.3.1895.peg, g.31992.CDS.2230, g.31992.CDS.2106, g.31992.CDS.2991

Subsystem: NAD metabolism